A KEGG organism pathway
Organism: Fervidobacterium pennivorans (Prokaryotes > Bacteria > Thermotogota > Fervidobacterium)
Derived from the reference map by orthology, which does not show that the pathway is active here.

Reaction sequence 1
1) Acetyl-[acyl-carrier protein] + Malonyl-[acyl-carrier protein] => Acetoacetyl-[acp]. Acetyl-[acyl-carrier protein] + Malonyl-[acyl-carrier protein] <=> Acetoacetyl-[acp] + CO2 + Acyl-carrier protein (R04355, EC 2.3.1.179). Catalysed by 3-oxoacyl-[acyl-carrier-protein] synthase II: Ferpe_0891.
2) Acetoacetyl-[acp] => (3R)-3-Hydroxybutanoyl-[acyl-carrier protein]. (3R)-3-Hydroxybutanoyl-[acyl-carrier protein] + NADP+ <=> Acetoacetyl-[acp] + NADPH + H+ (R04533, EC 1.1.1.100). Catalysed by 3-oxoacyl-[acyl-carrier protein] reductase: Ferpe_0221, Ferpe_0886.
3) (3R)-3-Hydroxybutanoyl-[acyl-carrier protein] => But-2-enoyl-[acyl-carrier protein]. (3R)-3-Hydroxybutanoyl-[acyl-carrier protein] <=> But-2-enoyl-[acyl-carrier protein] + H2O (R04428, EC 4.2.1.59). Catalysed by 3-hydroxyacyl-[acyl-carrier-protein] dehydratase: Ferpe_0890.
4) But-2-enoyl-[acyl-carrier protein] => Butyryl-[acp]. Butyryl-[acp] + NAD+ <=> But-2-enoyl-[acyl-carrier protein] + NADH + H+ (R04429, EC 1.3.1.9). Catalysed by enoyl-[acyl-carrier protein] reductase II: Ferpe_0889.
5) Butyryl-[acp] + Malonyl-[acyl-carrier protein] => 3-Oxohexanoyl-[acp]. Butyryl-[acp] + Malonyl-[acyl-carrier protein] <=> 3-Oxohexanoyl-[acp] + CO2 + Acyl-carrier protein (R04952, EC 2.3.1.179). Catalysed by 3-oxoacyl-[acyl-carrier-protein] synthase II: Ferpe_0891.
6) 3-Oxohexanoyl-[acp] => (3R)-3-Hydroxyhexanoyl-[acyl-carrier protein]. (3R)-3-Hydroxyhexanoyl-[acyl-carrier protein] + NADP+ <=> 3-Oxohexanoyl-[acp] + NADPH + H+ (R04953, EC 1.1.1.100). Catalysed by 3-oxoacyl-[acyl-carrier protein] reductase: Ferpe_0221, Ferpe_0886.
7) (3R)-3-Hydroxyhexanoyl-[acyl-carrier protein] => trans-Hex-2-enoyl-[acp]. (3R)-3-Hydroxyhexanoyl-[acyl-carrier protein] <=> trans-Hex-2-enoyl-[acp] + H2O (R04954, EC 4.2.1.59). Catalysed by 3-hydroxyacyl-[acyl-carrier-protein] dehydratase: Ferpe_0890.
8) trans-Hex-2-enoyl-[acp] => Hexanoyl-[acp]. Hexanoyl-[acp] + NAD+ <=> trans-Hex-2-enoyl-[acp] + NADH + H+ (R04955, EC 1.3.1.9). Catalysed by enoyl-[acyl-carrier protein] reductase II: Ferpe_0889.
9) Hexanoyl-[acp] + Malonyl-[acyl-carrier protein] => 3-Oxooctanoyl-[acp]. Hexanoyl-[acp] + Malonyl-[acyl-carrier protein] <=> 3-Oxooctanoyl-[acp] + CO2 + Acyl-carrier protein (R04957, EC 2.3.1.179). Catalysed by 3-oxoacyl-[acyl-carrier-protein] synthase II: Ferpe_0891.
10) 3-Oxooctanoyl-[acp] => (3R)-3-Hydroxyoctanoyl-[acyl-carrier protein]. (3R)-3-Hydroxyoctanoyl-[acyl-carrier protein] + NADP+ <=> 3-Oxooctanoyl-[acp] + NADPH + H+ (R04536, EC 1.1.1.100). Catalysed by 3-oxoacyl-[acyl-carrier protein] reductase: Ferpe_0221, Ferpe_0886.
11) (3R)-3-Hydroxyoctanoyl-[acyl-carrier protein] => trans-Oct-2-enoyl-[acp]. (3R)-3-Hydroxyoctanoyl-[acyl-carrier protein] <=> trans-Oct-2-enoyl-[acp] + H2O (R04537, EC 4.2.1.59). Catalysed by 3-hydroxyacyl-[acyl-carrier-protein] dehydratase: Ferpe_0890.
12) trans-Oct-2-enoyl-[acp] => Octanoyl-[acp]. Octanoyl-[acp] + NAD+ <=> trans-Oct-2-enoyl-[acp] + NADH + H+ (R04958, EC 1.3.1.9). Catalysed by enoyl-[acyl-carrier protein] reductase II: Ferpe_0889.
13) Octanoyl-[acp] + Malonyl-[acyl-carrier protein] => 3-Oxodecanoyl-[acp]. Octanoyl-[acp] + Malonyl-[acyl-carrier protein] <=> 3-Oxodecanoyl-[acp] + CO2 + Acyl-carrier protein (R04960, EC 2.3.1.179). Catalysed by 3-oxoacyl-[acyl-carrier-protein] synthase II: Ferpe_0891.
14) 3-Oxodecanoyl-[acp] => (3R)-3-Hydroxydecanoyl-[acyl-carrier protein]. (3R)-3-Hydroxydecanoyl-[acyl-carrier protein] + NADP+ <=> 3-Oxodecanoyl-[acp] + NADPH (R04534, EC 1.1.1.100). Catalysed by 3-oxoacyl-[acyl-carrier protein] reductase: Ferpe_0221, Ferpe_0886.
15) (3R)-3-Hydroxydecanoyl-[acyl-carrier protein] => trans-Dec-2-enoyl-[acp]. (3R)-3-Hydroxydecanoyl-[acyl-carrier protein] <=> trans-Dec-2-enoyl-[acp] + H2O (R04535, EC 4.2.1.59). Catalysed by 3-hydroxyacyl-[acyl-carrier-protein] dehydratase: Ferpe_0890.
16) trans-Dec-2-enoyl-[acp] => Decanoyl-[acp]. Decanoyl-[acp] + NAD+ <=> trans-Dec-2-enoyl-[acp] + NADH + H+ (R04961, EC 1.3.1.9). Catalysed by enoyl-[acyl-carrier protein] reductase II: Ferpe_0889.
17) Decanoyl-[acp] + Malonyl-[acyl-carrier protein] => 3-Oxododecanoyl-[acp]. Decanoyl-[acp] + Malonyl-[acyl-carrier protein] <=> 3-Oxododecanoyl-[acp] + CO2 + Acyl-carrier protein (R04963, EC 2.3.1.179). Catalysed by 3-oxoacyl-[acyl-carrier-protein] synthase II: Ferpe_0891.
18) 3-Oxododecanoyl-[acp] => (3R)-3-Hydroxydodecanoyl-[acyl-carrier protein]. (3R)-3-Hydroxydodecanoyl-[acyl-carrier protein] + NADP+ <=> 3-Oxododecanoyl-[acp] + NADPH + H+ (R04964, EC 1.1.1.100). Catalysed by 3-oxoacyl-[acyl-carrier protein] reductase: Ferpe_0221, Ferpe_0886.
19) (3R)-3-Hydroxydodecanoyl-[acyl-carrier protein] => trans-Dodec-2-enoyl-[acp]. (3R)-3-Hydroxydodecanoyl-[acyl-carrier protein] <=> trans-Dodec-2-enoyl-[acp] + H2O (R04965, EC 4.2.1.59). Catalysed by 3-hydroxyacyl-[acyl-carrier-protein] dehydratase: Ferpe_0890.
20) trans-Dodec-2-enoyl-[acp] => Dodecanoyl-[acyl-carrier protein]. Dodecanoyl-[acyl-carrier protein] + NAD+ <=> trans-Dodec-2-enoyl-[acp] + NADH + H+ (R04724, EC 1.3.1.9). Catalysed by enoyl-[acyl-carrier protein] reductase II: Ferpe_0889.
21) Dodecanoyl-[acyl-carrier protein] + Malonyl-[acyl-carrier protein] => 3-Oxotetradecanoyl-[acp]. Dodecanoyl-[acyl-carrier protein] + Malonyl-[acyl-carrier protein] <=> 3-Oxotetradecanoyl-[acp] + CO2 + Acyl-carrier protein (R04726, EC 2.3.1.179). Catalysed by 3-oxoacyl-[acyl-carrier-protein] synthase II: Ferpe_0891.
22) 3-Oxotetradecanoyl-[acp] => (3R)-3-Hydroxytetradecanoyl-[acyl-carrier protein]. (3R)-3-Hydroxytetradecanoyl-[acyl-carrier protein] + NADP+ <=> 3-Oxotetradecanoyl-[acp] + NADPH + H+ (R04566, EC 1.1.1.100). Catalysed by 3-oxoacyl-[acyl-carrier protein] reductase: Ferpe_0221, Ferpe_0886.
23) (3R)-3-Hydroxytetradecanoyl-[acyl-carrier protein] => trans-Tetradec-2-enoyl-[acp]. (3R)-3-Hydroxytetradecanoyl-[acyl-carrier protein] <=> trans-Tetradec-2-enoyl-[acp] + H2O (R04568, EC 4.2.1.59). Catalysed by 3-hydroxyacyl-[acyl-carrier-protein] dehydratase: Ferpe_0890.
24) trans-Tetradec-2-enoyl-[acp] => Tetradecanoyl-[acp]. Tetradecanoyl-[acp] + NAD+ <=> trans-Tetradec-2-enoyl-[acp] + NADH + H+ (R04966, EC 1.3.1.9). Catalysed by enoyl-[acyl-carrier protein] reductase II: Ferpe_0889.
25) Tetradecanoyl-[acp] + Malonyl-[acyl-carrier protein] => 3-Oxohexadecanoyl-[acp]. Tetradecanoyl-[acp] + Malonyl-[acyl-carrier protein] <=> 3-Oxohexadecanoyl-[acp] + CO2 + Acyl-carrier protein (R04968, EC 2.3.1.179). Catalysed by 3-oxoacyl-[acyl-carrier-protein] synthase II: Ferpe_0891.
26) 3-Oxohexadecanoyl-[acp] => (3R)-3-Hydroxypalmitoyl-[acyl-carrier protein]. (3R)-3-Hydroxypalmitoyl-[acyl-carrier protein] + NADP+ <=> 3-Oxohexadecanoyl-[acp] + NADPH + H+ (R04543, EC 1.1.1.100). Catalysed by 3-oxoacyl-[acyl-carrier protein] reductase: Ferpe_0221, Ferpe_0886.
27) (3R)-3-Hydroxypalmitoyl-[acyl-carrier protein] => trans-Hexadec-2-enoyl-[acp]. (3R)-3-Hydroxypalmitoyl-[acyl-carrier protein] <=> trans-Hexadec-2-enoyl-[acp] + H2O (R04544, EC 4.2.1.59). Catalysed by 3-hydroxyacyl-[acyl-carrier-protein] dehydratase: Ferpe_0890.
28) trans-Hexadec-2-enoyl-[acp] => Hexadecanoyl-[acp]. Hexadecanoyl-[acp] + NAD+ <=> trans-Hexadec-2-enoyl-[acp] + NADH + H+ (R04969, EC 1.3.1.9). Catalysed by enoyl-[acyl-carrier protein] reductase II: Ferpe_0889.

Reaction sequence 2 (genes listed for only part of it)
1) Acetyl-CoA => Malonyl-CoA. Reaction R00742. No gene is listed for this step.
2) Malonyl-CoA => Malonyl-[acyl-carrier protein]. Malonyl-CoA + Acyl-carrier protein <=> CoA + Malonyl-[acyl-carrier protein] (R01626, EC 2.3.1.39). Catalysed by [acyl-carrier-protein] S-malonyltransferase: Ferpe_0888.
3) From the substrate of step 1: Acetyl-CoA => Acetyl-[acyl-carrier protein]. Reaction R01624. No gene is listed for this step.
4) Acetyl-[acyl-carrier protein] + Malonyl-[acyl-carrier protein] => Acetoacetyl-[acp]. Reaction R04355 (Ferpe_0891), as in step 1 of reaction sequence 1.
Alternative to steps 3-4: Acetyl-CoA + Malonyl-[acyl-carrier protein] => Acetoacetyl-[acp]. Acetyl-CoA + Malonyl-[acyl-carrier protein] <=> Acetoacetyl-[acp] + CoA + CO2 (R10707, EC 2.3.1.180). Catalysed by 3-oxoacyl-[acyl-carrier-protein] synthase III: Ferpe_0636.

Further reactions
Hexanoyl-CoA => trans-Hex-2-enoyl-CoA. Hexanoyl-CoA + FAD <=> trans-Hex-2-enoyl-CoA + FADH2 (R04751, EC 1.3.8.1). Catalysed by butyryl-CoA dehydrogenase: Ferpe_0708, Ferpe_1160.
3-Oxohexanoyl-CoA <=> Butanoyl-CoA + Acetyl-CoA. Acetyl-CoA + Butanoyl-CoA <=> CoA + 3-Oxohexanoyl-CoA (R01177, EC 2.3.1.9). Catalysed by acetyl-CoA C-acetyltransferase: Ferpe_0219.
Butanoyl-CoA <=> Crotonoyl-CoA. Butanoyl-CoA + FAD <=> FADH2 + Crotonoyl-CoA (R01175, EC 1.3.8.1). Catalysed by butyryl-CoA dehydrogenase: Ferpe_0708, Ferpe_1160.
Acetoacetyl-CoA <=> Acetyl-CoA. 2 Acetyl-CoA <=> CoA + Acetoacetyl-CoA (R00238, EC 2.3.1.9). Catalysed by acetyl-CoA C-acetyltransferase: Ferpe_0219.
Hexadecanoyl-[acp] => 3-Oxostearoyl-[acp]. Hexadecanoyl-[acp] + Malonyl-[acyl-carrier protein] <=> 3-Oxostearoyl-[acp] + Acyl-carrier protein + CO2 (R07762, EC 2.3.1.179). Catalysed by 3-oxoacyl-[acyl-carrier-protein] synthase II: Ferpe_0891.
3-Oxostearoyl-[acp] => (3R)-3-Hydroxyoctadecanoyl-[acyl-carrier protein]. 3-Oxostearoyl-[acp] + NADPH + H+ <=> (3R)-3-Hydroxyoctadecanoyl-[acyl-carrier protein] + NADP+ (R07763, EC 1.1.1.100). Catalysed by 3-oxoacyl-[acyl-carrier protein] reductase: Ferpe_0221, Ferpe_0886.
(3R)-3-Hydroxyoctadecanoyl-[acyl-carrier protein] => (2E)-Octadecenoyl-[acp]. (3R)-3-Hydroxyoctadecanoyl-[acyl-carrier protein] <=> (2E)-Octadecenoyl-[acp] + H2O (R07764, EC 2.3.1.-, 4.2.1.-). Catalysed by 3-hydroxyacyl-[acyl-carrier-protein] dehydratase: Ferpe_0890.
(2E)-Octadecenoyl-[acp] => Octadecanoyl-[acyl-carrier protein]. (2E)-Octadecenoyl-[acp] + NADH + H+ <=> Octadecanoyl-[acyl-carrier protein] + NAD+ (R07765, EC 1.3.1.9). Catalysed by enoyl-[acyl-carrier protein] reductase II: Ferpe_0889.

This pathway is Fatty acid metabolism - Fervidobacterium pennivorans.
KEGG pathway fpe01212
Class: Pathway map

Modules complete in this genome
Fatty acid biosynthesis, elongation (M00083)
